# Purine metabolism - Capnocytophaga sp. oral taxon 902
KEGG pathway capo00230
Organism: Capnocytophaga sp. oral taxon 902 (Prokaryotes > Bacteria > Bacteroidota > Capnocytophaga)
The steps and any description are KEGG's general ones. This genome's genes are matched to them by orthology.
Class: Metabolism > Nucleotide metabolism

[De novo purine biosynthesis, PRPP + glutamine => IMP (module M00048, complete in this genome)]
(1) 5-Phospho-alpha-D-ribose 1-diphosphate + L-Glutamine => 5-Phosphoribosylamine. 5-Phosphoribosylamine + Diphosphate + L-Glutamate <=> L-Glutamine + 5-Phospho-alpha-D-ribose 1-diphosphate + H2O (R01072, EC 2.4.2.14). Catalysed by amidophosphoribosyltransferase: HW278_04470.
(2) 5-Phosphoribosylamine => 5'-Phosphoribosylglycinamide. ATP + 5-Phosphoribosylamine + Glycine <=> ADP + Orthophosphate + 5'-Phosphoribosylglycinamide (R04144, EC 6.3.4.13). Catalysed by phosphoribosylamine---glycine ligase: purD (HW278_06200).
(3) 5'-Phosphoribosylglycinamide => 5'-Phosphoribosyl-N-formylglycinamide. 10-Formyltetrahydrofolate + 5'-Phosphoribosylglycinamide <=> Tetrahydrofolate + 5'-Phosphoribosyl-N-formylglycinamide (R04325, EC 2.1.2.2). Catalysed by phosphoribosylglycinamide formyltransferase 1: purN (HW278_05120).
(4) 5'-Phosphoribosyl-N-formylglycinamide => 2-(Formamido)-N1-(5'-phosphoribosyl)acetamidine. ATP + 5'-Phosphoribosyl-N-formylglycinamide + L-Glutamine + H2O <=> ADP + Orthophosphate + 2-(Formamido)-N1-(5'-phosphoribosyl)acetamidine + L-Glutamate (R04463, EC 6.3.5.3). Catalysed by phosphoribosylformylglycinamidine synthase: purL (HW278_08370).
(5) 2-(Formamido)-N1-(5'-phosphoribosyl)acetamidine => Aminoimidazole ribotide. ATP + 2-(Formamido)-N1-(5'-phosphoribosyl)acetamidine <=> ADP + Orthophosphate + Aminoimidazole ribotide (R04208, EC 6.3.3.1). Catalysed by phosphoribosylformylglycinamidine cyclo-ligase: HW278_10125.
(6) Aminoimidazole ribotide => 5-Carboxyamino-1-(5-phospho-D-ribosyl)imidazole. ATP + Aminoimidazole ribotide + HCO3- <=> ADP + Orthophosphate + 5-Carboxyamino-1-(5-phospho-D-ribosyl)imidazole (R07404, EC 6.3.4.18). Catalysed by 5-(carboxyamino)imidazole ribonucleotide synthase: HW278_03910.
(7) 5-Carboxyamino-1-(5-phospho-D-ribosyl)imidazole <=> 1-(5-Phospho-D-ribosyl)-5-amino-4-imidazolecarboxylate (R07405, EC 5.4.99.18). Catalysed by 5-(carboxyamino)imidazole ribonucleotide mutase: purE (HW278_11800).
(8) 1-(5-Phospho-D-ribosyl)-5-amino-4-imidazolecarboxylate <=> 1-(5'-Phosphoribosyl)-5-amino-4-(N-succinocarboxamide)-imidazole. ATP + 1-(5-Phospho-D-ribosyl)-5-amino-4-imidazolecarboxylate + L-Aspartate <=> ADP + Orthophosphate + 1-(5'-Phosphoribosyl)-5-amino-4-(N-succinocarboxamide)-imidazole (R04591, EC 6.3.2.6). Catalysed by phosphoribosylaminoimidazole-succinocarboxamide synthase: HW278_09830.
(9) 1-(5'-Phosphoribosyl)-5-amino-4-(N-succinocarboxamide)-imidazole <=> 1-(5'-Phosphoribosyl)-5-amino-4-imidazolecarboxamide. 1-(5'-Phosphoribosyl)-5-amino-4-(N-succinocarboxamide)-imidazole <=> Fumarate + 1-(5'-Phosphoribosyl)-5-amino-4-imidazolecarboxamide (R04559, EC 4.3.2.2). Catalysed by adenylosuccinate lyase: purB (HW278_07945).
(10) 1-(5'-Phosphoribosyl)-5-amino-4-imidazolecarboxamide => 1-(5'-Phosphoribosyl)-5-formamido-4-imidazolecarboxamide. 10-Formyltetrahydrofolate + 1-(5'-Phosphoribosyl)-5-amino-4-imidazolecarboxamide <=> Tetrahydrofolate + 1-(5'-Phosphoribosyl)-5-formamido-4-imidazolecarboxamide (R04560, EC 2.1.2.3). Catalysed by phosphoribosylaminoimidazolecarboxamide formyltransferase / IMP cyclohydrolase: purH (HW278_09975).
(11) 1-(5'-Phosphoribosyl)-5-formamido-4-imidazolecarboxamide <=> IMP. IMP + H2O <=> 1-(5'-Phosphoribosyl)-5-formamido-4-imidazolecarboxamide (R01127, EC 3.5.4.10). Catalysed by phosphoribosylaminoimidazolecarboxamide formyltransferase / IMP cyclohydrolase: purH.

[Guanine ribonucleotide biosynthesis, IMP => GDP,GTP (module M00050, partly present)]
(1) IMP => Xanthosine 5'-phosphate. IMP + NAD+ + H2O <=> Xanthosine 5'-phosphate + NADH + H+ (R01130, EC 1.1.1.205). Catalysed by IMP dehydrogenase: guaB (HW278_01205).
(2) Xanthosine 5'-phosphate => GMP. ATP + Xanthosine 5'-phosphate + Ammonia <=> AMP + Diphosphate + GMP (R01230, EC 6.3.5.2). Catalysed by GMP synthase (glutamine-hydrolysing): guaA (HW278_11805). Alternatively: ATP + Xanthosine 5'-phosphate + L-Glutamine + H2O <=> AMP + Diphosphate + GMP + L-Glutamate (R01231, EC 6.3.5.2). Catalysed by GMP synthase (glutamine-hydrolysing): guaA.
(3) GMP <=> GDP. ATP + GMP <=> ADP + GDP (R00332, EC 2.7.4.8). Catalysed by guanylate kinase: gmk (HW278_01010).
(4) GDP <=> GTP. Reaction R00330. No gene is listed for this step.

[Adenine ribonucleotide biosynthesis, IMP => ADP,ATP (module M00049, partly present)]
(1) IMP => N6-(1,2-Dicarboxyethyl)-AMP. GTP + IMP + L-Aspartate <=> GDP + Orthophosphate + N6-(1,2-Dicarboxyethyl)-AMP (R01135, EC 6.3.4.4). Catalysed by adenylosuccinate synthase: HW278_02520.
(2) N6-(1,2-Dicarboxyethyl)-AMP => AMP. N6-(1,2-Dicarboxyethyl)-AMP <=> Fumarate + AMP (R01083, EC 4.3.2.2). Catalysed by adenylosuccinate lyase: purB.
(3) AMP <=> ADP. ATP + AMP <=> 2 ADP (R00127, EC 2.7.4.3). Catalysed by adenylate kinase: HW278_03785.
(4) ADP <=> ATP. Reaction R00331. No gene is listed for this step.

[Guanine ribonucleotide degradation, GMP => Urate (module M00959, partly present)]
(1) GMP => Guanosine. GMP + H2O <=> Guanosine + Orthophosphate (R01227, EC 3.1.3.5). Catalysed by 5'-nucleotidase: HW278_00390; 5'/3'-nucleotidase: surE (HW278_08770), surE (HW278_08875).
(2) Guanosine <=> Guanine. Guanosine + Orthophosphate <=> Guanine + alpha-D-Ribose 1-phosphate (R02147, EC 2.4.2.1). Catalysed by purine-nucleoside phosphorylase: HW278_12230.
(3) Guanine => Xanthine. Reaction R01676. No gene is listed for this step.
(4) Xanthine => Urate. Reaction R02103 or R02107. No gene is listed for this step.

[Further reactions]
IMP => Inosine. IMP + H2O <=> Inosine + Orthophosphate (R01126, EC 3.1.3.5). Catalysed by 5'-nucleotidase: HW278_00390; 5'/3'-nucleotidase: surE.
AMP => Adenosine. AMP + H2O <=> Adenosine + Orthophosphate (R00183, EC 3.1.3.5). Catalysed by 5'-nucleotidase: HW278_00390; 5'/3'-nucleotidase: surE.
Inosine <=> Hypoxanthine. Inosine + Orthophosphate <=> Hypoxanthine + alpha-D-Ribose 1-phosphate (R01863, EC 2.4.2.1). Catalysed by purine-nucleoside phosphorylase: HW278_12230.
5-Hydroxyisourate => 5-Hydroxy-2-oxo-4-ureido-2,5-dihydro-1H-imidazole-5-carboxylate. 5-Hydroxyisourate + H2O <=> 5-Hydroxy-2-oxo-4-ureido-2,5-dihydro-1H-imidazole-5-carboxylate (R06601, EC 3.5.2.17). Catalysed by 5-hydroxyisourate hydrolase: uraH (HW278_02455).
D-Ribose 5-phosphate => 5-Phospho-alpha-D-ribose 1-diphosphate. ATP + D-Ribose 5-phosphate <=> AMP + 5-Phospho-alpha-D-ribose 1-diphosphate (R01049, EC 2.7.6.1). Catalysed by ribose-phosphate pyrophosphokinase: HW278_00265.
1-(5'-Phosphoribosyl)-5-amino-4-imidazolecarboxamide <=> 5-Amino-4-imidazolecarboxyamide. 1-(5'-Phosphoribosyl)-5-amino-4-imidazolecarboxamide + Diphosphate <=> 5-Amino-4-imidazolecarboxyamide + 5-Phospho-alpha-D-ribose 1-diphosphate (R04378, EC 2.4.2.7). Catalysed by adenine phosphoribosyltransferase: HW278_10870.
Adenine <=> Deoxyadenosine. Deoxyadenosine + Orthophosphate <=> Adenine + 2-Deoxy-D-ribose 1-phosphate (R02557, EC 2.4.2.1). Catalysed by purine-nucleoside phosphorylase: HW278_12230.
Deoxyadenosine => dAMP. ATP + Deoxyadenosine <=> ADP + dAMP (R02089, EC 2.7.1.76). Catalysed by deoxyadenosine/deoxycytidine kinase: HW278_10365.
dAMP <=> dADP. ATP + dAMP <=> ADP + dADP (R01547, EC 2.7.4.3). Catalysed by adenylate kinase: HW278_03785.
dAMP <=> Deoxyadenosine. dAMP + H2O <=> Deoxyadenosine + Orthophosphate (R02088, EC 3.1.3.5). Catalysed by 5'-nucleotidase: HW278_00390; 5'/3'-nucleotidase: surE.
Deoxyinosine <=> Hypoxanthine. Deoxyinosine + Orthophosphate <=> Hypoxanthine + 2-Deoxy-D-ribose 1-phosphate (R02748, EC 2.4.2.1). Catalysed by purine-nucleoside phosphorylase: HW278_12230.
AMP <=> Adenine. AMP + Diphosphate <=> Adenine + 5-Phospho-alpha-D-ribose 1-diphosphate (R00190, EC 2.4.2.7). Catalysed by adenine phosphoribosyltransferase: HW278_10870.
Adenosine <=> Adenine. Adenosine + Orthophosphate <=> Adenine + alpha-D-Ribose 1-phosphate (R01561, EC 2.4.2.1). Catalysed by purine-nucleoside phosphorylase: HW278_12230.
Xanthosine 5'-phosphate => Xanthosine. Xanthosine 5'-phosphate + H2O <=> Xanthosine + Orthophosphate (R02719, EC 3.1.3.5). Catalysed by 5'-nucleotidase: HW278_00390; 5'/3'-nucleotidase: surE.
Xanthosine <=> Xanthine. Xanthosine + Orthophosphate <=> Xanthine + alpha-D-Ribose 1-phosphate (R02297, EC 2.4.2.1). Catalysed by purine-nucleoside phosphorylase: HW278_12230.
ADP => dADP. dADP + Thioredoxin disulfide + H2O <=> Thioredoxin + ADP (R02017, EC 1.17.4.1). Catalysed by ribonucleoside-diphosphate reductase alpha chain: HW278_11715; ribonucleoside-diphosphate reductase beta chain: HW278_07765.
ATP => dATP. ATP + Formate <=> dATP + CO2 + H2O (R11634, EC 1.1.98.6). Catalysed by ribonucleoside-triphosphate reductase (formate): nrdD (HW278_04460).
GDP => dGDP. dGDP + Thioredoxin disulfide + H2O <=> GDP + Thioredoxin (R02019, EC 1.17.4.1). Catalysed by ribonucleoside-diphosphate reductase alpha chain: HW278_11715; ribonucleoside-diphosphate reductase beta chain: HW278_07765.
dGTP => dGMP. dGTP + H2O <=> dGMP + Diphosphate (R01855, EC 3.6.1.-). Catalysed by XTP/dITP diphosphohydrolase: HW278_02135.
dGMP <=> Deoxyguanosine. dGMP + H2O <=> Deoxyguanosine + Orthophosphate (R01968, EC 3.1.3.5). Catalysed by 5'-nucleotidase: HW278_00390; 5'/3'-nucleotidase: surE.
dGMP <=> dGDP. ATP + dGMP <=> ADP + dGDP (R02090, EC 2.7.4.8). Catalysed by guanylate kinase: gmk.
N6-Succino-2-amino-2'-deoxyadenylate => dZMP. N6-Succino-2-amino-2'-deoxyadenylate <=> dZMP + Fumarate (R12851, EC 4.3.2.2). Catalysed by adenylosuccinate lyase: purB.
dZMP => dZDP. dZMP + ATP <=> dZDP + ADP (R12852, EC 2.7.4.8). Catalysed by guanylate kinase: gmk.
Deoxyguanosine <=> Guanine. Deoxyguanosine + Orthophosphate <=> Guanine + 2-Deoxy-D-ribose 1-phosphate (R01969, EC 2.4.2.1). Catalysed by purine-nucleoside phosphorylase: HW278_12230.
dGTP => Deoxyguanosine. dGTP + H2O <=> Deoxyguanosine + Triphosphate (R01856, EC 3.1.5.1). Catalysed by dGTPase: dgt (HW278_09625).
GTP => Guanosine 3'-diphosphate 5'-triphosphate. ATP + GTP <=> AMP + Guanosine 3'-diphosphate 5'-triphosphate (R00429, EC 2.7.6.5). Catalysed by GTP diphosphokinase / guanosine-3',5'-bis(diphosphate) 3'-diphosphatase: HW278_01175.
Guanosine 3'-diphosphate 5'-triphosphate <=> Guanosine 3',5'-bis(diphosphate). Guanosine 3'-diphosphate 5'-triphosphate + H2O <=> Guanosine 3',5'-bis(diphosphate) + Orthophosphate (R03409, EC 3.6.1.11, 3.6.1.40). Catalysed by exopolyphosphatase / guanosine-5'-triphosphate,3'-diphosphate pyrophosphatase: HW278_00585.
Guanosine 3',5'-bis(diphosphate) <=> GDP. Guanosine 3',5'-bis(diphosphate) + H2O <=> GDP + Diphosphate (R00336, EC 3.1.7.2). Catalysed by GTP diphosphokinase / guanosine-3',5'-bis(diphosphate) 3'-diphosphatase: HW278_01175.
GTP => dGTP. GTP + Formate <=> dGTP + CO2 + H2O (R11633, EC 1.1.98.6). Catalysed by ribonucleoside-triphosphate reductase (formate): nrdD.
ITP => IMP. ITP + H2O <=> IMP + Diphosphate (R00720, EC 3.6.1.66). Catalysed by XTP/dITP diphosphohydrolase: HW278_02135.
alpha-D-Ribose 1-phosphate <=> D-Ribose 5-phosphate (R01057, EC 5.4.2.2). Catalysed by phosphoglucomutase: HW278_00505.
XTP => Xanthosine 5'-phosphate. XTP + H2O <=> Xanthosine 5'-phosphate + Diphosphate (R02720, EC 3.6.1.66). Catalysed by XTP/dITP diphosphohydrolase: HW278_02135.
dITP => 2'-Deoxyinosine 5'-phosphate. dITP + H2O <=> 2'-Deoxyinosine 5'-phosphate + Diphosphate (R03531, EC 3.6.1.66). Catalysed by XTP/dITP diphosphohydrolase: HW278_02135.
3'-AMP => Adenosine. 3'-AMP + H2O <=> Adenosine + Orthophosphate (R01562, EC 3.1.3.6). Catalysed by 5'/3'-nucleotidase: surE.
Guanosine 3'-phosphate => Guanosine. Guanosine 3'-phosphate + H2O <=> Guanosine + Orthophosphate (R02148, EC 3.1.3.6). Catalysed by 5'/3'-nucleotidase: surE.
Sulfate => Adenylyl sulfate. ATP + Sulfate <=> Diphosphate + Adenylyl sulfate (R00529, EC 2.7.7.4). Catalysed by sulfate adenylyltransferase subunit 1: HW278_09595; sulfate adenylyltransferase subunit 2: cysD (HW278_05420).

[Modules complete in this genome]
De novo purine biosynthesis, PRPP + glutamine => IMP (M00048)
PRPP biosynthesis, ribose-5P => PRPP (M00005)
